Pathway: Metabolic pathways - Thalassolituus oleivorans MIL-1 (part 7 of 7)
KEGG pathway tol01100
Organism: Thalassolituus oleivorans MIL-1 (Prokaryotes > Bacteria > other Gammaproteobacteria > Thalassolituus)
Projected from a reference pathway through KEGG orthologs, so not all of it need apply to this organism.

[Further reactions]
  5-Oxoproline <=> L-Glutamate. ATP + 5-Oxoproline + 2 H2O <=> ADP + Orthophosphate + L-Glutamate (R00251, EC 3.5.2.9). Catalysed by 5-oxoprolinase (ATP-hydrolysing): TOL_2845.
  Propanoate <=> Propanoyl-CoA. ATP + Propanoate + CoA <=> AMP + Diphosphate + Propanoyl-CoA (R00925, EC 6.2.1.1, 6.2.1.17). Catalysed by acetyl-CoA synthetase: TOL_1092; propionyl-CoA synthetase: TOL_1519.
  Propanoate <=> Propanoyl phosphate. ATP + Propanoate <=> ADP + Propanoyl phosphate (R01353, EC 2.7.2.1). Catalysed by acetate kinase: TOL_1056.
  myo-Inositol 4-phosphate <=> myo-Inositol. myo-Inositol 4-phosphate + H2O <=> myo-Inositol + Orthophosphate (R01186, EC 3.1.3.25). Catalysed by myo-inositol-1(or 4)-monophosphatase: TOL_0943, TOL_3353.
  4-Aminobutyraldehyde <=> 4-Aminobutanoate. 4-Aminobutyraldehyde + NADP+ + H2O <=> 4-Aminobutanoate + NADPH + H+ (R01986, EC 1.2.1.3). Catalysed by aldehyde dehydrogenase (NAD+): TOL_1421.
  4-Aminobutyraldehyde <=> 4-Aminobutanoate. 4-Aminobutyraldehyde + NAD+ + H2O <=> 4-Aminobutanoate + NADH + H+ (R02549, EC 1.2.1.3). Catalysed by aldehyde dehydrogenase (NAD+): TOL_1421.
  3,4-Dihydroxymandelaldehyde <=> 3,4-Dihydroxyphenylethyleneglycol. 3,4-Dihydroxyphenylethyleneglycol + NAD+ <=> 3,4-Dihydroxymandelaldehyde + NADH + H+ (R04880, EC 1.1.1.1). Catalysed by S-(hydroxymethyl)glutathione dehydrogenase / alcohol dehydrogenase: TOL_3015.
  Creatinine <=> Creatine. Creatinine + H2O <=> Creatine (R01884, EC 3.5.2.10). Catalysed by creatinine amidohydrolase: TOL_2412.
  Creatinine <=> N-Methylhydantoin. Creatinine + H2O <=> N-Methylhydantoin + Ammonia (R02922, EC 3.5.4.21). Catalysed by cytosine/creatinine deaminase: TOL_1201.
  L-Glutamate 5-semialdehyde <=> L-Glutamate. L-Glutamate 5-semialdehyde + NAD+ + H2O <=> L-Glutamate + NADH + H+ (R00245, EC 1.2.1.88). Catalysed by RHH-type transcriptional regulator, proline utilization regulon repressor / proline dehydrogenase / delta 1-pyrroline-5-carboxylate dehydrogenase: TOL_2050.
  sn-Glycerol 3-phosphate <=> Glycerone phosphate. sn-Glycerol 3-phosphate + NAD+ <=> Glycerone phosphate + NADH + H+ (R00842, EC 1.1.1.94). Catalysed by glycerol-3-phosphate dehydrogenase (NAD(P)+): TOL_1825.
  sn-Glycerol 3-phosphate <=> Glycerone phosphate. sn-Glycerol 3-phosphate + NADP+ <=> Glycerone phosphate + NADPH + H+ (R00844, EC 1.1.1.94). Catalysed by glycerol-3-phosphate dehydrogenase (NAD(P)+): TOL_1825.
  sn-Glycerol 3-phosphate <=> Glycerol. ATP + Glycerol <=> ADP + sn-Glycerol 3-phosphate (R00847, EC 2.7.1.30). Catalysed by glycerol kinase: TOL_2466.
  sn-Glycerol 3-phosphate <=> Glycerone phosphate. sn-Glycerol 3-phosphate + FAD <=> Glycerone phosphate + FADH2 (R00848, EC 1.1.5.3). Catalysed by glycerol-3-phosphate dehydrogenase: TOL_1484.
  1-Organyl-2-lyso-sn-glycero-3-phosphocholine <=> 1-Radyl-2-acyl-sn-glycero-3-phosphocholine. 1-Radyl-2-acyl-sn-glycero-3-phosphocholine + H2O <=> 1-Organyl-2-lyso-sn-glycero-3-phosphocholine + Carboxylate (R07387, EC 3.1.1.4). Catalysed by phospholipase A1/A2: TOL_2367.
  3-(Methylthio)propanoate <=> 1,2-Dihydroxy-5-(methylthio)pent-1-en-3-one. 1,2-Dihydroxy-5-(methylthio)pent-1-en-3-one + Oxygen <=> 3-(Methylthio)propanoate + Formate + CO (R07363, EC 1.13.11.53). Catalysed by 1,2-dihydroxy-3-keto-5-methylthiopentene dioxygenase: TOL_3009.
  Phytic acid <=> D-myo-Inositol 1,2,4,5,6-pentakisphosphate. Phytic acid + H2O <=> D-myo-Inositol 1,2,4,5,6-pentakisphosphate + Orthophosphate (R03371, EC 3.1.3.8). Catalysed by 3-phytase: TOL_2255.
  Ethanolamine <=> Acetaldehyde. Ethanolamine <=> Acetaldehyde + Ammonia (R00749, EC 4.3.1.7). Catalysed by ethanolamine ammonia-lyase large subunit: TOL_2664; ethanolamine ammonia-lyase small subunit: TOL_2663.
  CDP-diacylglycerol <=> Phosphatidylglycerophosphate. CDP-diacylglycerol + sn-Glycerol 3-phosphate <=> CMP + Phosphatidylglycerophosphate (R01801, EC 2.7.8.5). Catalysed by CDP-diacylglycerol---glycerol-3-phosphate 3-phosphatidyltransferase: TOL_1774.
  Phosphatidylglycerophosphate <=> Phosphatidylglycerol. Phosphatidylglycerophosphate + H2O <=> Phosphatidylglycerol + Orthophosphate (R02029, EC 3.1.3.27). Catalysed by phosphatidylglycerophosphatase A: TOL_3211.
  Cardiolipin <=> Phosphatidylglycerol. 2 Phosphatidylglycerol <=> Cardiolipin + Glycerol (R07390, EC 2.7.8.-). Catalysed by cardiolipin synthase A/B: TOL_2033.
  D-Glucose 6-phosphate <=> D-Fructose 6-phosphate (R00771, EC 5.3.1.9). Catalysed by glucose-6-phosphate isomerase: TOL_3006.
  Glutathione <=> Cys-Gly. Glutathione + H2O <=> Cys-Gly + L-Glutamate (R00494, EC 3.4.19.13). Catalysed by gamma-glutamyltranspeptidase / glutathione hydrolase: TOL_0218.
  Cys-Gly <=> Glycine + L-Cysteine. Cys-Gly + H2O <=> L-Cysteine + Glycine (R00899, EC 3.4.11.1, 3.4.11.2). Catalysed by leucyl aminopeptidase: TOL_1271, TOL_3172; aminopeptidase N: TOL_1140.
  Glutathione <=> (5-L-Glutamyl)-L-amino acid. Glutathione + L-Amino acid <=> Cys-Gly + (5-L-Glutamyl)-L-amino acid (R01262, EC 2.3.2.2). Catalysed by gamma-glutamyltranspeptidase / glutathione hydrolase: TOL_0218.
  Glutathione <=> R-S-Glutathione. RX + Glutathione <=> Halide + R-S-Glutathione (R03522, EC 2.5.1.18). Catalysed by glutathione S-transferase: TOL_0294, TOL_0747, TOL_2332, TOL_2668.
  R-S-Glutathione <=> R-S-Cysteinylglycine. R-S-Glutathione + H2O <=> R-S-Cysteinylglycine + L-Glutamate (R03916, EC 2.3.2.2). Catalysed by gamma-glutamyltranspeptidase / glutathione hydrolase: TOL_0218.
  R-S-Cysteinylglycine <=> S-Substituted L-cysteine. R-S-Cysteinylglycine + H2O <=> S-Substituted L-cysteine + Glycine (R04951, EC 3.4.11.1, 3.4.11.2). Catalysed by leucyl aminopeptidase: TOL_1271, TOL_3172; aminopeptidase N: TOL_1140.
  Glutathione disulfide <=> Glutathione. 2 Glutathione + NADP+ <=> Glutathione disulfide + NADPH + H+ (R00115, EC 1.8.1.7). Catalysed by glutathione reductase (NADPH): TOL_1754.
  Glutathione disulfide <=> Glutathione. Hydrogen peroxide + 2 Glutathione <=> Glutathione disulfide + 2 H2O (R00274, EC 1.11.1.9). Catalysed by glutathione peroxidase: TOL_1949, TOL_2337.
  Glutathione disulfide <=> Glutathione. 2 Glutathione + ROOH <=> Glutathione disulfide + H2O + ROH (R12578, EC 1.11.1.27). Catalysed by glutathione-dependent peroxiredoxin: TOL_0673.
  Nitroalkane <=> Nitrite. Ethylnitronate + Oxygen + Reduced FMN <=> Acetaldehyde + Nitrite + FMN + H2O (R00025, EC 1.13.12.16). Catalysed by nitronate monooxygenase: TOL_0527.
  4-Hydroxy-2-oxoglutarate <=> Glyoxylate. 4-Hydroxy-2-oxoglutarate <=> Pyruvate + Glyoxylate (R00470, EC 4.1.3.42). Catalysed by 2-dehydro-3-deoxyphosphogluconate aldolase / (4S)-4-hydroxy-2-oxoglutarate aldolase: TOL_2112.
  L-Asparagine <=> L-Aspartate. L-Asparagine + H2O <=> L-Aspartate + Ammonia (R00485, EC 3.5.1.1). Catalysed by L-asparaginase: TOL_1067.
  Formamide <=> Ammonia. Formamide + H2O <=> Formate + Ammonia (R00524, EC 3.5.1.49). Catalysed by formamidase: TOL_2679.
  ITP <=> IMP. ITP + H2O <=> IMP + Diphosphate (R00720, EC 3.6.1.66). Catalysed by XTP/dITP diphosphohydrolase: TOL_3534; nucleoside triphosphate diphosphatase: TOL_0930.
  ITP <=> IDP. ATP + IDP <=> ADP + ITP (R00722, EC 2.7.4.6). Catalysed by nucleoside-diphosphate kinase: TOL_0948.
  Ethanol <=> Acetaldehyde. Ethanol + NADP+ <=> Acetaldehyde + NADPH + H+ (R00746, EC 1.1.1.2). Catalysed by alcohol/geraniol dehydrogenase (NADP+): TOL_3305.
  Ethanol <=> Acetaldehyde. Ethanol + NAD+ <=> Acetaldehyde + NADH + H+ (R00754, EC 1.1.1.1). Catalysed by S-(hydroxymethyl)glutathione dehydrogenase / alcohol dehydrogenase: TOL_3015.
  ADP-ribose <=> D-Ribose 5-phosphate. ADP-ribose + H2O <=> AMP + D-Ribose 5-phosphate (R01054, EC 3.6.1.13, 3.6.1.-). Catalysed by ADP-ribose diphosphatase: TOL_0032, TOL_1118; ADP compounds hydrolase: TOL_3631.
  Acyl-[acyl-carrier protein] <=> trans-2,3-Dehydroacyl-[acyl-carrier protein]. Acyl-[acyl-carrier protein] + NADP+ <=> trans-2,3-Dehydroacyl-[acyl-carrier protein] + NADPH + H+ (R01404, EC 1.3.1.10). Catalysed by enoyl-[acyl-carrier protein] reductase I: TOL_1847.
  5-Methylcytosine <=> Thymine. 5-Methylcytosine + H2O <=> Thymine + Ammonia (R01411, EC 3.5.4.1). Catalysed by cytosine/creatinine deaminase: TOL_1201.
  Cob(I)alamin <=> Cobamide coenzyme. ATP + Cob(I)alamin <=> Triphosphate + Cobamide coenzyme (R01492, EC 2.5.1.17). Catalysed by cob(I)alamin adenosyltransferase: TOL_2832; cob(I)alamin adenosyltransferase: TOL_0705.
  Deoxycytidine <=> dCMP. dCMP + H2O <=> Deoxycytidine + Orthophosphate (R01664, EC 3.1.3.5). Catalysed by 5'/3'-nucleotidase: TOL_3061; 5'-nucleotidase / UDP-sugar diphosphatase: TOL_2248.
  Pyridoxal <=> Pyridoxamine. Pyridoxamine + H2O + Oxygen <=> Pyridoxal + Ammonia + Hydrogen peroxide (R01710, EC 1.4.3.5). Catalysed by pyridoxamine 5'-phosphate oxidase: TOL_1275.
  Pyridoxal <=> Pyridoxine. Pyridoxine + Oxygen <=> Pyridoxal + Hydrogen peroxide (R01711, EC 1.4.3.5). Catalysed by pyridoxamine 5'-phosphate oxidase: TOL_1275.
  (R)-S-Lactoylglutathione <=> (R)-Lactate. (R)-S-Lactoylglutathione + H2O <=> Glutathione + (R)-Lactate (R01736, EC 3.1.2.6). Catalysed by hydroxyacylglutathione hydrolase: TOL_1975, TOL_3207.
  O-Acetyl-L-homoserine <=> L-Homoserine. Acetyl-CoA + L-Homoserine <=> CoA + O-Acetyl-L-homoserine (R01776, EC 2.3.1.31). Catalysed by homoserine O-acetyltransferase/O-succinyltransferase: TOL_3531.
  Imidazole-4-acetaldehyde <=> Imidazole-4-acetate. Imidazole-4-acetaldehyde + NAD+ + H2O <=> Imidazole-4-acetate + NADH + H+ (R04065, EC 1.2.1.3). Catalysed by aldehyde dehydrogenase (NAD+): TOL_1421.
  Arachidonate <=> Phosphatidylcholine. Phosphatidylcholine + H2O <=> 1-Acyl-sn-glycero-3-phosphocholine + Arachidonate (R01317, EC 3.1.1.4). Catalysed by phospholipase A1/A2: TOL_2367.
  Nicotinamide-beta-riboside <=> Nicotinamide D-ribonucleotide. Nicotinamide D-ribonucleotide + H2O <=> Nicotinamide-beta-riboside + Orthophosphate (R02323, EC 3.1.3.5). Catalysed by 5'/3'-nucleotidase: TOL_3061; 5'-nucleotidase / UDP-sugar diphosphatase: TOL_2248.
  Nicotinamide D-ribonucleotide <=> NAD+. NAD+ + H2O <=> AMP + Nicotinamide D-ribonucleotide (R00103, EC 3.6.1.9). Catalysed by nucleoside triphosphate diphosphatase: TOL_0930.
  Nicotinamide D-ribonucleotide <=> NAD+. ATP + Nicotinamide D-ribonucleotide <=> Diphosphate + NAD+ (R00137, EC 2.7.7.18). Catalysed by nicotinate-nucleotide adenylyltransferase: TOL_2908.
  Nicotinamide D-ribonucleotide <=> Nicotinate D-ribonucleotide. Nicotinamide D-ribonucleotide + H2O <=> Nicotinate D-ribonucleotide + Ammonia (R02322, EC 3.5.1.42). Catalysed by nicotinamide-nucleotide amidase: TOL_0437.
  Deoxyuridine <=> dUMP. dUMP + H2O <=> Deoxyuridine + Orthophosphate (R02102, EC 3.1.3.5). Catalysed by 5'/3'-nucleotidase: TOL_3061; 5'-nucleotidase / UDP-sugar diphosphatase: TOL_2248.
  Deoxyuridine <=> Uracil. Deoxyuridine + Orthophosphate <=> Uracil + 2-Deoxy-D-ribose 1-phosphate (R02484, EC 2.4.2.4). Catalysed by thymidine phosphorylase: TOL_2704.
  (R)-S-Lactoylglutathione <=> Methylglyoxal. (R)-S-Lactoylglutathione <=> Glutathione + Methylglyoxal (R02530, EC 4.4.1.5). Catalysed by lactoylglutathione lyase: TOL_2364.
  beta-D-Fructose 6-phosphate <=> alpha-D-Glucose 6-phosphate. alpha-D-Glucose 6-phosphate <=> beta-D-Fructose 6-phosphate (R02740, EC 5.3.1.9). Catalysed by glucose-6-phosphate isomerase: TOL_3006.
  3-Oxoacyl-[acyl-carrier protein] <=> (3R)-3-Hydroxyacyl-[acyl-carrier protein]. (3R)-3-Hydroxyacyl-[acyl-carrier protein] + NADP+ <=> 3-Oxoacyl-[acyl-carrier protein] + NADPH + H+ (R02767, EC 1.1.1.100). Catalysed by 3-oxoacyl-[acyl-carrier protein] reductase: TOL_0712, TOL_1239, TOL_1648.
  (3R)-3-Hydroxyacyl-[acyl-carrier protein] <=> trans-2,3-Dehydroacyl-[acyl-carrier protein]. (3R)-3-Hydroxyacyl-[acyl-carrier protein] <=> trans-2,3-Dehydroacyl-[acyl-carrier protein] + H2O (R10208, EC 4.2.1.59). Catalysed by 3-hydroxyacyl-[acyl-carrier-protein] dehydratase: TOL_2435.
  UDP-N-acetylmuramoyl-L-alanine <=> UDP-N-acetylmuramoyl-L-alanyl-D-glutamate. ATP + UDP-N-acetylmuramoyl-L-alanine + D-Glutamate <=> ADP + Orthophosphate + UDP-N-acetylmuramoyl-L-alanyl-D-glutamate (R02783, EC 6.3.2.9). Catalysed by UDP-N-acetylmuramoylalanine--D-glutamate ligase: TOL_0800.
  UDP-N-acetylmuramoyl-L-alanyl-gamma-D-glutamyl-L-lysine <=> UDPMurNAc(oyl-L-Ala-D-gamma-Glu-L-Lys-D-Ala-D-Ala). ATP + UDP-N-acetylmuramoyl-L-alanyl-gamma-D-glutamyl-L-lysine + D-Alanyl-D-alanine <=> ADP + Orthophosphate + UDPMurNAc(oyl-L-Ala-D-gamma-Glu-L-Lys-D-Ala-D-Ala) (R04573, EC 6.3.2.10). Catalysed by UDP-N-acetylmuramoyl-tripeptide--D-alanyl-D-alanine ligase: TOL_0798.
  UDPMurNAc(oyl-L-Ala-D-gamma-Glu-L-Lys-D-Ala-D-Ala) <=> MurAc(oyl-L-Ala-D-gamma-Glu-L-Lys-D-Ala-D-Ala)-diphospho-undecaprenol. UDPMurNAc(oyl-L-Ala-D-gamma-Glu-L-Lys-D-Ala-D-Ala) + di-trans,poly-cis-Undecaprenyl phosphate <=> UMP + MurAc(oyl-L-Ala-D-gamma-Glu-L-Lys-D-Ala-D-Ala)-diphospho-undecaprenol (R05629, EC 2.7.8.13). Catalysed by phospho-N-acetylmuramoyl-pentapeptide-transferase: TOL_0799.
  MurAc(oyl-L-Ala-D-gamma-Glu-L-Lys-D-Ala-D-Ala)-diphospho-undecaprenol <=> Undecaprenyl-diphospho-N-acetylmuramoyl-(N-acetylglucosamine)-L-alanyl-gamma-D-glutamyl-L-lysyl-D-alanyl-D-alanine. MurAc(oyl-L-Ala-D-gamma-Glu-L-Lys-D-Ala-D-Ala)-diphospho-undecaprenol + UDP-N-acetyl-alpha-D-glucosamine <=> Undecaprenyl-diphospho-N-acetylmuramoyl-(N-acetylglucosamine)-L-alanyl-gamma-D-glutamyl-L-lysyl-D-alanyl-D-alanine + UDP (R05662, EC 2.4.1.227). Catalysed by UDP-N-acetylglucosamine--N-acetylmuramyl-(pentapeptide) pyrophosphoryl-undecaprenol N-acetylglucosamine transferase: TOL_0802.
  XTP <=> Xanthosine 5'-phosphate. XTP + H2O <=> Xanthosine 5'-phosphate + Diphosphate (R02720, EC 3.6.1.66). Catalysed by XTP/dITP diphosphohydrolase: TOL_3534.
  Pantetheine <=> Pantetheine 4'-phosphate. ATP + Pantetheine <=> ADP + Pantetheine 4'-phosphate (R02971, EC 2.7.1.33). Catalysed by type III pantothenate kinase: TOL_3472.
  UDP-N-acetylmuramoyl-L-alanine <=> UDP-N-acetylmuramate. ATP + UDP-N-acetylmuramate + L-Alanine <=> ADP + Orthophosphate + UDP-N-acetylmuramoyl-L-alanine (R03193, EC 6.3.2.8). Catalysed by UDP-N-acetylmuramate--alanine ligase: TOL_0803.
  4-Trimethylammoniobutanal <=> 4-Trimethylammoniobutanoate. 4-Trimethylammoniobutanal + NAD+ + H2O <=> 4-Trimethylammoniobutanoate + NADH + H+ (R03283, EC 1.2.1.3). Catalysed by aldehyde dehydrogenase (NAD+): TOL_1421.
  2',3'-Cyclic AMP <=> 3'-AMP. 2',3'-Cyclic AMP + H2O <=> 3'-AMP (R03537, EC 3.1.4.16). Catalysed by 2',3'-cyclic-nucleotide 2'-phosphodiesterase / 3'-nucleotidase: TOL_2837.
  3'-AMP <=> Adenosine. 3'-AMP + H2O <=> Adenosine + Orthophosphate (R01562, EC 3.1.3.6). Catalysed by 2',3'-cyclic-nucleotide 2'-phosphodiesterase / 3'-nucleotidase: TOL_2837; 5'/3'-nucleotidase: TOL_3061.
  2',3'-Cyclic UMP <=> 3'-UMP. 2',3'-Cyclic UMP + H2O <=> 3'-UMP (R03538, EC 3.1.4.16). Catalysed by 2',3'-cyclic-nucleotide 2'-phosphodiesterase / 3'-nucleotidase: TOL_2837.
  3'-UMP <=> Uridine. 3'-UMP + H2O <=> Uridine + Orthophosphate (R01877, EC 3.1.3.6). Catalysed by 2',3'-cyclic-nucleotide 2'-phosphodiesterase / 3'-nucleotidase: TOL_2837; 5'/3'-nucleotidase: TOL_3061.
  Cyanate <=> Carbamate. Cyanate + H+ + HCO3- <=> CO2 + Carbamate (R03546, EC 4.2.1.104). Catalysed by cyanate lyase: TOL_3690.
  Carbamate <=> Carbamoyl phosphate. ATP + Carbamate <=> ADP + Carbamoyl phosphate (R01395, EC 6.3.5.5). Catalysed by carbamoyl-phosphate synthase large subunit: TOL_2732; carbamoyl-phosphate synthase small subunit: TOL_2733.
  L-Selenocysteine <=> L-Alanine + Hydrogen selenide. L-Selenocysteine + Reduced acceptor <=> Hydrogen selenide + L-Alanine + Acceptor (R03599, EC 4.4.1.16). Catalysed by cysteine desulfurase / selenocysteine lyase: TOL_2350.
  Hydrogen selenide <=> Selenophosphoric acid. ATP + Hydrogen selenide + H2O <=> AMP + Selenophosphoric acid + Orthophosphate (R03595, EC 2.7.9.3). Catalysed by selenide, water dikinase: TOL_2221.
  Linoleate <=> Phosphatidylcholine. Phosphatidylcholine + H2O <=> 1-Acyl-sn-glycero-3-phosphocholine + Linoleate (R07064, EC 3.1.1.4). Catalysed by phospholipase A1/A2: TOL_2367.
  Glutaminyl-tRNA <=> L-Glutamine. ATP + L-Glutamine + tRNA(Gln) <=> AMP + Diphosphate + Glutaminyl-tRNA (R03652, EC 6.1.1.18). Catalysed by glutaminyl-tRNA synthetase: TOL_1871.
  Phylloquinone <=> Phylloquinol. Phylloquinone + NADH + H+ <=> Phylloquinol + NAD+ (R03816, EC 1.6.5.2). Catalysed by NAD(P)H dehydrogenase (quinone): TOL_1168, TOL_2327.
  Glutaminyl-tRNA <=> L-Glutamyl-tRNA(Gln). Glutaminyl-tRNA + L-Glutamate + Orthophosphate + ADP <=> L-Glutamyl-tRNA(Gln) + L-Glutamine + ATP + H2O (R03905, EC 6.3.5.7). Catalysed by aspartyl-tRNA(Asn)/glutamyl-tRNA(Gln) amidotransferase subunit A: TOL_3115; aspartyl-tRNA(Asn)/glutamyl-tRNA(Gln) amidotransferase subunit B: TOL_3116; aspartyl-tRNA(Asn)/glutamyl-tRNA(Gln) amidotransferase subunit C: TOL_3114.
  2',3'-Cyclic CMP <=> 3'-CMP. 2',3'-Cyclic CMP + H2O <=> 3'-CMP (R03929, EC 3.1.4.16). Catalysed by 2',3'-cyclic-nucleotide 2'-phosphodiesterase / 3'-nucleotidase: TOL_2837.
  3'-CMP <=> Cytidine. 3'-CMP + H2O <=> Cytidine + Orthophosphate (R02370, EC 3.1.3.6). Catalysed by 2',3'-cyclic-nucleotide 2'-phosphodiesterase / 3'-nucleotidase: TOL_2837; 5'/3'-nucleotidase: TOL_3061.
  3-Hydroxyisovaleryl-CoA <=> 3-Methylcrotonyl-CoA. 3-Hydroxyisovaleryl-CoA <=> 3-Methylcrotonyl-CoA + H2O (R04137, EC 4.2.1.17). Catalysed by 3-hydroxyacyl-CoA dehydrogenase / enoyl-CoA hydratase / 3-hydroxybutyryl-CoA epimerase: TOL_0717; 3-hydroxyacyl-CoA dehydrogenase / enoyl-CoA hydratase / 3-hydroxybutyryl-CoA epimerase / enoyl-CoA isomerase: TOL_1157.
  (2S,3S)-3-Hydroxy-2-methylbutanoyl-CoA <=> 2-Methylacetoacetyl-CoA. (2S,3S)-3-Hydroxy-2-methylbutanoyl-CoA + NAD+ <=> 2-Methylacetoacetyl-CoA + NADH + H+ (R04203, EC 1.1.1.35). Catalysed by 3-hydroxyacyl-CoA dehydrogenase / enoyl-CoA hydratase / 3-hydroxybutyryl-CoA epimerase: TOL_0717; 3-hydroxyacyl-CoA dehydrogenase / enoyl-CoA hydratase / 3-hydroxybutyryl-CoA epimerase / enoyl-CoA isomerase: TOL_1157.
  (2S,3S)-3-Hydroxy-2-methylbutanoyl-CoA <=> 2-Methylbut-2-enoyl-CoA. (2S,3S)-3-Hydroxy-2-methylbutanoyl-CoA <=> 2-Methylbut-2-enoyl-CoA + H2O (R04204, EC 4.2.1.17). Catalysed by 3-hydroxyacyl-CoA dehydrogenase / enoyl-CoA hydratase / 3-hydroxybutyryl-CoA epimerase: TOL_0717; 3-hydroxyacyl-CoA dehydrogenase / enoyl-CoA hydratase / 3-hydroxybutyryl-CoA epimerase / enoyl-CoA isomerase: TOL_1157.
  2-Methylbut-2-enoyl-CoA <=> (S)-2-Methylbutanoyl-CoA. (S)-2-Methylbutanoyl-CoA + Acceptor <=> 2-Methylbut-2-enoyl-CoA + Reduced acceptor (R03172, EC 1.3.8.7). Catalysed by acyl-CoA dehydrogenase: TOL_0043, TOL_2156.
  5-Hydroxyindoleacetaldehyde <=> 5-Hydroxyindoleacetate. 5-Hydroxyindoleacetaldehyde + NAD+ + H2O <=> 5-Hydroxyindoleacetate + H+ + NADH (R04903, EC 1.2.1.3). Catalysed by aldehyde dehydrogenase (NAD+): TOL_1421.
  Selenohomocysteine <=> L-Selenomethionine. Selenohomocysteine + 5-Methyltetrahydropteroyltri-L-glutamate <=> L-Selenomethionine + Tetrahydropteroyltri-L-glutamate (R09365, EC 2.1.1.13, 2.1.1.14). Catalysed by 5-methyltetrahydrofolate--homocysteine methyltransferase: TOL_1830; 5-methyltetrahydropteroyltriglutamate--homocysteine methyltransferase: TOL_1380.
  L-Selenomethionine <=> Selenomethionyl-tRNA(Met). ATP + L-Selenomethionine + tRNA(Met) <=> AMP + Diphosphate + Selenomethionyl-tRNA(Met) (R04773, EC 6.1.1.10). Catalysed by methionyl-tRNA synthetase: TOL_0971.
  2',3'-Cyclic GMP <=> Guanosine 3'-phosphate. 2',3'-Cyclic GMP + H2O <=> Guanosine 3'-phosphate (R05135, EC 3.1.4.16). Catalysed by 2',3'-cyclic-nucleotide 2'-phosphodiesterase / 3'-nucleotidase: TOL_2837.
  Guanosine 3'-phosphate <=> Guanosine. Guanosine 3'-phosphate + H2O <=> Guanosine + Orthophosphate (R02148, EC 3.1.3.6). Catalysed by 2',3'-cyclic-nucleotide 2'-phosphodiesterase / 3'-nucleotidase: TOL_2837; 5'/3'-nucleotidase: TOL_3061.
  trans-3-Chloroacrylic acid <=> trans-3-Chloroallyl aldehyde. trans-3-Chloroallyl aldehyde + H2O <=> trans-3-Chloroacrylic acid + 2 H+ (R05237, EC 1.2.1.3). Catalysed by aldehyde dehydrogenase (NAD+): TOL_1421.
  trans-3-Chloroallyl aldehyde <=> trans-3-Chloro-2-propene-1-ol. trans-3-Chloro-2-propene-1-ol + NAD+ <=> trans-3-Chloroallyl aldehyde + NADH + H+ (R05233, EC 1.1.1.1). Catalysed by S-(hydroxymethyl)glutathione dehydrogenase / alcohol dehydrogenase: TOL_3015.
  cis-3-Chloroacrylic acid <=> cis-3-Chloroallyl aldehyde. cis-3-Chloroallyl aldehyde + H2O <=> cis-3-Chloroacrylic acid + 2 H+ (R05238, EC 1.2.1.3). Catalysed by aldehyde dehydrogenase (NAD+): TOL_1421.
  cis-3-Chloroallyl aldehyde <=> cis-3-Chloro-2-propene-1-ol. cis-3-Chloro-2-propene-1-ol + NAD+ <=> cis-3-Chloroallyl aldehyde + NADH + H+ (R05234, EC 1.1.1.1). Catalysed by S-(hydroxymethyl)glutathione dehydrogenase / alcohol dehydrogenase: TOL_3015.
  Chloroacetic acid <=> Chloroacetaldehyde. Chloroacetaldehyde + NAD+ + H2O <=> Chloroacetic acid + NADH + H+ (R05286, EC 1.2.1.3). Catalysed by aldehyde dehydrogenase (NAD+): TOL_1421.
  (6Z,9Z,12Z)-Octadecatrienoic acid <=> Linoleate. Linoleate + 2 Reduced ferredoxin + Oxygen + 2 H+ <=> (6Z,9Z,12Z)-Octadecatrienoic acid + 2 Oxidized ferredoxin + 2 H2O (R07063, EC 1.14.19.46). Catalysed by sn-1 linoleoyl-lipid 6-desaturase: TOL_2040.
  1-(1-Alkenyl)-sn-glycero-3-phosphoethanolamine <=> O-1-Alk-1-enyl-2-acyl-sn-glycero-3-phosphoethanolamine. O-1-Alk-1-enyl-2-acyl-sn-glycero-3-phosphoethanolamine + H2O <=> 1-(1-Alkenyl)-sn-glycero-3-phosphoethanolamine + Carboxylate (R07379, EC 3.1.1.4). Catalysed by phospholipase A1/A2: TOL_2367.
  (S)-2-Aminobutanoate <=> 2-Oxobutanoate. (S)-2-Aminobutanoate + 2-Oxoglutarate <=> 2-Oxobutanoate + L-Glutamate (R10991, EC 2.6.1.42). Catalysed by branched-chain amino acid aminotransferase: TOL_0297.
  (S)-2-Aminobutanoate <=> gamma-L-Glutamyl-L-2-aminobutyrate. ATP + L-Glutamate + (S)-2-Aminobutanoate <=> ADP + Orthophosphate + gamma-L-Glutamyl-L-2-aminobutyrate (R10993, EC 6.3.2.2). Catalysed by glutamate---cysteine ligase: TOL_3637.
  gamma-L-Glutamyl-L-2-aminobutyrate <=> Ophthalmate. ATP + gamma-L-Glutamyl-L-2-aminobutyrate + Glycine <=> ADP + Orthophosphate + Ophthalmate (R10994, EC 6.3.2.3). Catalysed by glutathione synthase: TOL_0270.
  H. pylori KDO2-lipid IVA <=> Stearoyl-KDO2-lipid IVA. Octadecanoyl-[acyl-carrier protein] + H. pylori KDO2-lipid IVA <=> Stearoyl-KDO2-lipid IVA + Acyl-carrier protein (R12193, EC 2.3.1.-). Catalysed by Kdo2-lipid IVA lauroyltransferase/acyltransferase: TOL_0037, TOL_0131.
  Acyl-[acyl-carrier protein] <=> Acyl phosphate. Acyl-[acyl-carrier protein] + Orthophosphate <=> Acyl phosphate + Acyl-carrier protein (R12240, EC 2.3.1.274). Catalysed by phosphate acyltransferase: TOL_1646.
  Acyl-[acyl-carrier protein] + Malonyl-[acyl-carrier protein] <=> 3-Oxoacyl-[acyl-carrier protein] + CO2 + Acyl-carrier protein (R02768, EC 2.3.1.41). Catalysed by 3-oxoacyl-[acyl-carrier-protein] synthase I: TOL_1476.

[Other genes on the map]
  TOL_1999: cytochrome c oxidase, cbb3-type, subunit I [K00404; EC 7.1.1.9]
  TOL_2000: cytochrome c oxidase, cbb3-type, subunit II [K00405]
  TOL_2002: cytochrome c oxidase, cbb3-type, subunit III [K00406]
  TOL_2001: hypothetical protein [K00407]
  TOL_0401: Ubiquinol-cytochrome c reductase, iron-sulfur subunit [K00411; EC 7.1.1.8]
  TOL_1730: ubiquinol-cytochrome c reductase, iron-sulfur subunit [K00411; EC 7.1.1.8]
  TOL_0402: cytochrome b [K00412]
  TOL_0403: Cytochrome c1 [K00413]
  TOL_3412: hypothetical protein [K00424; EC 7.1.1.7]
  TOL_2070: Stearoyl-CoA 9-desaturase [K00507; EC 1.14.19.1]
  TOL_2810: Fatty-acid desaturase [K00507; EC 1.14.19.1]
  TOL_3701: ATP synthase F0, A subunit [K02108]
  TOL_3699: F0F1-type ATP synthase, subunit b [K02109]
  TOL_3700: F0F1 ATP synthase subunit C [K02110]
  TOL_3697: F0F1 ATP synthase subunit alpha [K02111; EC 7.1.2.2, 7.2.2.1]
  TOL_3695: F0F1 ATP synthase subunit beta [K02112; EC 7.1.2.2, 7.2.2.1]
  TOL_3698: ATP synthase F1, delta subunit [K02113]
  TOL_3694: hypothetical protein [K02114]
  TOL_1681: H+-transporting two-sector ATPase subunit gamma [K02115]
  TOL_3696: F0F1 ATP synthase subunit gamma [K02115]
  TOL_1482: Lipopolysaccharide heptosyltransferase I [K02841; EC 2.4.99.23]
  TOL_0284: O-antigen ligase [K02847; EC 2.4.99.26]
  TOL_0796: penicillin-binding protein 2 [K03587; EC 3.4.16.4]
  TOL_0441: NADH dehydrogenase [K03885; EC 1.6.5.9]
  TOL_0304: penicillin-binding protein 1B [K05365; EC 2.4.99.28, 3.4.16.4]
  TOL_3243: penicillin-binding protein [K05366; EC 2.4.99.28, 3.4.16.4]
  TOL_3474: penicillin-binding protein [K05367; EC 2.4.99.28]
  TOL_2911: Cell division protein FtsI/penicillin-binding protein 2 [K05515; EC 3.4.16.4]
  TOL_2896: D-alanyl-D-alanine carboxypeptidase [K07258; EC 3.4.16.4]
  TOL_2422: putative fatty acid desaturase [K22769; EC 1.14.19.-]
  TOL_2423: putative Oxidoreductase [K22770]
  TOL_3132: fumarylacetoacetate hydrolase family protein [K29029; EC 5.3.2.2]

[Modules complete in this genome]
  Valine/isoleucine biosynthesis, pyruvate => valine / 2-oxobutanoate => isoleucine (M00019)
  Serine biosynthesis, glycerate-3P => serine (M00020)
  Cysteine biosynthesis, serine => cysteine (M00021)
  Shikimate pathway, phosphoenolpyruvate + erythrose-4P => chorismate (M00022)
  Tryptophan biosynthesis, chorismate => tryptophan (M00023)
  Riboflavin biosynthesis, plants and bacteria, GTP => riboflavin/FMN/FAD (M00125)
  Tetrahydrofolate biosynthesis, GTP => THF (M00126)
  Histidine biosynthesis, PRPP => histidine (M00026)
  Ornithine biosynthesis, glutamate => ornithine (M00028)
  De novo purine biosynthesis, PRPP + glutamine => IMP (M00048)
  Adenine ribonucleotide biosynthesis, IMP => ADP,ATP (M00049)
  Guanine ribonucleotide biosynthesis, IMP => GDP,GTP (M00050)
  Pyrimidine ribonucleotide biosynthesis, UMP => UDP/UTP,CDP/CTP (M00052)
  Cytochrome c oxidase, cbb3-type (M00156)
  Ectoine biosynthesis, aspartate => ectoine (M00033)
  Deoxyribonucleotide biosynthesis, ADP/GDP/CDP/UDP => dATP/dGTP/dCTP/dUTP (M00053)
  beta-Oxidation, acyl-CoA synthesis (M00086)
  CMP-KDO biosynthesis, ribulose-5P => CMP-KDO (M00063)
  ADP-LDmanHep biosynthesis, sedoheptulose-7P => ADP-LDmanHep (M00064)
  Cytochrome bd ubiquinol oxidase (M00153)
  Succinate dehydrogenase, prokaryotes (M00149)
  Citrate cycle, first carbon oxidation, oxaloacetate => 2-oxoglutarate (M00010)
  Citrate cycle, second carbon oxidation, 2-oxoglutarate => oxaloacetate (M00011)
  Gluconeogenesis, oxaloacetate => fructose-6P (M00003)
  PRPP biosynthesis, ribose-5P => PRPP (M00005)
  NAD biosynthesis, aspartate => quinolinate => NAD (M00115)
  Glutathione biosynthesis, glutamate => glutathione (M00118)
  Pantothenate biosynthesis, valine/L-aspartate => pantothenate (M00119)
  Pentose phosphate pathway, non-oxidative phase, fructose-6P => ribose-5P (M00007)
  Entner-Doudoroff pathway, glucose-6P => glyceraldehyde-3P + pyruvate (M00008)
  Citrate cycle (TCA cycle, Krebs cycle) (M00009)
  Proline biosynthesis, glutamate => proline (M00015)
  Lysine biosynthesis, succinyl-DAP pathway, aspartate => lysine (M00016)
  Threonine biosynthesis, aspartate => homoserine => threonine (M00018)
  Coenzyme A biosynthesis, pantothenate => CoA (M00120)
  Heme biosynthesis, plants and bacteria, glutamate => heme (M00121)
  Cobalamin biosynthesis, cobyrinate a,c-diamide => cobalamin (M00122)
  Biotin biosynthesis, pimeloyl-ACP/CoA => biotin (M00123)
  Pyridoxal phosphate biosynthesis, erythrose-4P => pyridoxal-P (M00124)
  Cytochrome bc1 complex respiratory unit (M00151)
  Glycine cleavage system (M00621)
  Isoleucine biosynthesis, threonine => 2-oxobutanoate => isoleucine (M00570)
  F-type ATPase, prokaryotes and chloroplasts (M00157)
  Phosphate acetyltransferase-acetate kinase pathway, acetyl-CoA => acetate (M00579)
  Leucine biosynthesis, 2-oxoisovalerate => 2-oxoisocaproate (M00432)
  Fatty acid biosynthesis, elongation (M00083)
  Pyruvate oxidation, pyruvate => acetyl-CoA (M00307)
  beta-Oxidation (M00087)
  Phosphatidylethanolamine (PE) biosynthesis, PA => PS => PE (M00093)
  Arginine biosynthesis, ornithine => arginine (M00844)
  Siroheme biosynthesis, glutamyl-tRNA => siroheme (M00846)
  dTDP-L-Rha biosynthesis, Glc-1P => dTDP-L-Rha (M00793)
  Lipoic acid biosynthesis, plants and bacteria, octanoyl-ACP => dihydrolipoyl-E2/H (M00881)
  Molybdenum cofactor biosynthesis, GTP => molybdenum cofactor (M00880)
  Pyrimidine deoxyribonucleotide biosynthesis, UDP => dTTP (M00938)
  Proline degradation, proline => glutamate (M00970)
  Guanine ribonucleotide degradation, GMP => Urate (M00959)
  UDP-GlcNAc biosynthesis, prokaryotes, Fru-6P => UDP-GlcNAc (M00909)
  Adenine ribonucleotide degradation, AMP => Urate (M00958)
  UDP-MurNAc biosynthesis, Fru-6P => UDP-MurNAc (M00995)
  GDP-L-Fuc biosynthesis, GDP-Man => GDP-L-Fuc (M01016)
  GDP-DDmanHep biosynthesis, sedoheptulose-7P => GDP-DDmanHep (M01028)
  UDP-GlcA/GalA biosynthesis, UDP-Glc => UDP-GlcA => UDP-GalA (M00999)
  UDP-MurNAc biosynthesis, anhMurNAc => UDP-MurNAc (M00996)
  Methylcitrate cycle (M00982)

[Related pathways]
  Glycolysis / Gluconeogenesis; Citrate cycle (TCA cycle); Pentose phosphate pathway; Pentose and glucuronate interconversions; Fructose and mannose metabolism; Galactose metabolism; Ascorbate and aldarate metabolism; Fatty acid biosynthesis; Fatty acid degradation; Ubiquinone and other terpenoid-quinone biosynthesis; Oxidative phosphorylation; Arginine biosynthesis; Purine metabolism; Pyrimidine metabolism; Alanine, aspartate and glutamate metabolism; Glycine, serine and threonine metabolism; Monobactam biosynthesis; Cysteine and methionine metabolism; Valine, leucine and isoleucine degradation; Valine, leucine and isoleucine biosynthesis; Lysine biosynthesis; Lysine degradation; Arginine and proline metabolism; Carbapenem biosynthesis; Histidine metabolism; Tyrosine metabolism; Phenylalanine metabolism; Benzoate degradation; Tryptophan metabolism; Phenylalanine, tyrosine and tryptophan biosynthesis; Novobiocin biosynthesis; beta-Alanine metabolism; Taurine and hypotaurine metabolism; Selenocompound metabolism; Cyanoamino acid metabolism; D-Amino acid metabolism; Glutathione metabolism; Starch and sucrose metabolism; Amino sugar and nucleotide sugar metabolism; Streptomycin biosynthesis; Polyketide sugar unit biosynthesis; Acarbose and validamycin biosynthesis; Lipopolysaccharide biosynthesis; O-Antigen nucleotide sugar biosynthesis; Exopolysaccharide biosynthesis; Peptidoglycan biosynthesis; Teichoic acid biosynthesis; Glycerolipid metabolism; Inositol phosphate metabolism; Glycerophospholipid metabolism; Ether lipid metabolism; Linoleic acid metabolism; alpha-Linolenic acid metabolism; Pyruvate metabolism; Chloroalkane and chloroalkene degradation; Naphthalene degradation; Aminobenzoate degradation; Glyoxylate and dicarboxylate metabolism; Nitrotoluene degradation; Propanoate metabolism; Styrene degradation; Butanoate metabolism; C5-Branched dibasic acid metabolism; One carbon pool by folate; Methane metabolism; Carbon fixation by Calvin cycle; Other carbon fixation pathways; Thiamine metabolism; Riboflavin metabolism; Vitamin B6 metabolism; Nicotinate and nicotinamide metabolism; Pantothenate and CoA biosynthesis; Biotin metabolism; Lipoic acid metabolism; Folate biosynthesis; Atrazine degradation; Porphyrin metabolism; Terpenoid backbone biosynthesis; Limonene degradation; Pinene, camphor and geraniol degradation; Nitrogen metabolism; Sulfur metabolism; Caprolactam degradation; Biosynthesis of various other secondary metabolites; Biosynthesis of various plant secondary metabolites; Biosynthesis of unsaturated fatty acids; Biosynthesis of vancomycin group antibiotics
